Path2Models BMID000000142140: beta-Alanine metabolism
Organism: Dactylococcopsis salina PCC 8305
3 reactions and 4 genes.
The model assigns no subsystems; reactions are grouped by the KEGG pathway of their KEGG reaction, so a group may be only a fragment of its pathway. Arrows are two-way because the pipeline did not curate directions.

1. S-adenosylmethioninamine:spermidine 3-aminopropyltransferase, EC 2.5.1.16, 2.5.1.22
   H(+) + 5'-S-methyl-5'-thioadenosine + spermine(4+) <-> spermidine(3+) + S-adenosylmethioninaminium  (intracellular)
   Genes: Dacsa_2561 or Dacsa_3104

2. (R)-Pantoate:beta-alanine ligase (AMP-forming), EC 6.3.2.1
   H(+) + diphosphate(3-) + AMP + (R)-pantothenate <-> beta-alanine zwitterion + ATP + (R)-pantoate  (intracellular)
   Genes: Dacsa_2379

3. L-aspartate 1-carboxy-lyase (beta-alanine-forming), EC 4.1.1.11, 4.1.1.15
   H(+) + L-aspartate(1-) <-> CO(2) + beta-alanine zwitterion  (intracellular)
   Genes: Dacsa_0137

Genes: Dacsa_2561, Dacsa_3104, Dacsa_2379, Dacsa_0137